# Sulfur metabolism - Endosymbiont of Bathymodiolus septemdierum
KEGG pathway ebh00920
Organism: Endosymbiont of Bathymodiolus septemdierum (Prokaryotes > Bacteria > other Gammaproteobacteria > unclassified Gammaproteobacteria)
The steps and any description are KEGG's general ones. This genome's genes are matched to them by orthology.
Class: Metabolism > Energy metabolism

Dissimilatory sulfate reduction, sulfate => H2S (module M00596, partly present)
1. Sulfate <=> Adenylyl sulfate. ATP + Sulfate <=> Diphosphate + Adenylyl sulfate (R00529, EC 2.7.7.4). Catalysed by sulfate adenylyltransferase: met3 (BSEPE_0124).
2. Adenylyl sulfate <=> Sulfite. AMP + Sulfite + FAD <=> Adenylyl sulfate + FADH2 (R08553, EC 1.8.99.2). Catalysed by adenylylsulfate reductase, subunit A: aprA (BSEPE_0127); adenylylsulfate reductase, subunit B: aprB (BSEPE_0126).
3. Sulfite <=> Protein-trisulfide. Protein-trisulfide + NAD+ + 3 H2O <=> Protein dithiol + Sulfite + NADH + H+ (R00861, EC 1.8.1.22). Catalysed by dissimilatory sulfite reductase alpha subunit: dsrA (BSEPE_1261); dissimilatory sulfite reductase beta subunit: dsrB (BSEPE_1260); dissimilatory sulfite reductase flavoprotein subunit: dsrJ (BSEPE_1253).
4. Protein-trisulfide <=> Hydrogen sulfide. Hydrogen sulfide + Protein dithiol + 2 p-Benzoquinone <=> Protein-trisulfide + 2 Hydroquinone (R13227, EC 1.8.5.10). Catalysed by [DsrC]-trisulfide reductase subunit M: dsrM (BSEPE_1255); [DsrC]-trisulfide reductase subunit K: dsrL (BSEPE_1254); [DsrC]-trisulfide reductase subunit J: dsrO (BSEPE_1252); [DsrC]-trisulfide reductase subunit P: dsrP (BSEPE_1250).

Further reactions
  L-Serine => O-Acetyl-L-serine. L-Serine + Acetyl-CoA <=> O-Acetyl-L-serine + CoA (R00586, EC 2.3.1.30). Catalysed by serine O-acetyltransferase: cysE (BSEPE_0926).
  Thiosulfate => Sulfate. Thiosulfate + 5 H2O + 8 Ferricytochrome c <=> 2 Sulfate + 8 Ferrocytochrome c + 10 H+ (R10151). Catalysed by L-cysteine S-thiosulfotransferase: soxA (BSEPE_0444); L-cysteine S-thiosulfotransferase: soxX (BSEPE_0441); S-sulfosulfanyl-L-cysteine sulfohydrolase: soxB (BSEPE_0262); sulfur-oxidizing protein SoxY: soxY (BSEPE_0442); sulfur-oxidizing protein SoxZ: soxZ (BSEPE_0443).
  3'-Phosphoadenylyl sulfate => Adenylyl sulfate. 3'-Phosphoadenylyl sulfate + H2O <=> Adenylyl sulfate + Orthophosphate (R00508, EC 3.1.3.7). Catalysed by 3'(2'), 5'-bisphosphate nucleotidase: cysQ (BSEPE_1364).
  O-Succinyl-L-homoserine + Hydrogen sulfide => Succinate + L-Homocysteine. O-Succinyl-L-homoserine + Hydrogen sulfide <=> L-Homocysteine + Succinate (R01288, EC 2.5.1.-). Catalysed by O-succinylhomoserine sulfhydrylase: metZ (BSEPE_0139).
  Hydrogen sulfide => Polysulfide. n Hydrogen sulfide + n Quinone <=> Polysulfide + n Hydroquinone (R10152, EC 1.8.5.4). Catalysed by sulfide:quinone oxidoreductase: BSEPE_1186, BSEPE_1477.
  S-Sulfanylglutathione => Sulfite. S-Sulfanylglutathione + Oxygen + H2O <=> Glutathione + Sulfite (R08678, EC 1.13.11.18). Catalysed by sulfur dioxygenase: BSEPE_1205.
  Thiosulfate => Sulfite. Thiosulfate + Cyanide ion <=> Sulfite + Thiocyanate (R01931, EC 2.8.1.1). Catalysed by thiosulfate/3-mercaptopyruvate sulfurtransferase: sseA (BSEPE_1373).
  L-Homoserine => O-Succinyl-L-homoserine. Succinyl-CoA + L-Homoserine <=> CoA + O-Succinyl-L-homoserine (R01777, EC 2.3.1.46). Catalysed by homoserine O-succinyltransferase/O-acetyltransferase: metA (BSEPE_0024).
  Trithionate + HO- + NAD+ + 2 H2O <=> 3 HSO3- + NADH + H+ (R00295, EC 1.8.1.22). Catalysed by dissimilatory sulfite reductase alpha subunit: dsrA; dissimilatory sulfite reductase beta subunit: dsrB; dissimilatory sulfite reductase flavoprotein subunit: dsrJ.

Modules complete in this genome
  Sulfur oxidation, SOX system, thiosulfate => sulfate (M00595)
